Flagellar assembly - Shewanella putrefaciens 200
KEGG pathway shp02040
Organism: Shewanella putrefaciens 200 (Prokaryotes > Bacteria > other Gammaproteobacteria > Shewanella)
Genes are placed on KEGG's reference pathway by orthology. The organism may not use every step.
Class: Cellular Processes > Cell motility

[Genes]
* Sput200_2742: flagellar hook-basal body complex subunit FliE [K02408]
* Sput200_2741: flagellar M-ring protein FliF [K02409]
* Sput200_2740: flagellar motor switch protein FliG [K02410]
* Sput200_2739: flagellar assembly protein, FliH [K02411]
* Sput200_2738: flagellar protein export ATPase FliI [K02412; EC 7.4.2.8]
* Sput200_2737: flagellar export protein FliJ [K02413]
* Sput200_2736: Flagellar hook-length control protein-like, C-terminal domain protein [K02414]
* Sput200_2735: flagellar basal body protein, FliL [K02415]
* Sput200_4124: flagellar basal body-associated protein FliL [K02415]
* Sput200_2734: flagellar motor switch protein FliM [K02416]
* Sput200_2733: flagellar motor switch protein FliN [K02417]
* Sput200_2732: flagellar biosynthetic protein FliO [K02418]
* Sput200_2731: flagellar biosynthetic protein FliP [K02419]
* Sput200_2730: flagellar biosynthetic protein FliQ [K02420]
* Sput200_2729: flagellar biosynthetic protein FliR [K02421]
* Sput200_2727: flagellar biosynthesis protein FlhA [K02400]
* Sput200_2728: flagellar biosynthetic protein FlhB [K02401]
* Sput200_2765: flagella basal body P-ring formation protein FlgA [K02386]
* Sput200_2762: flagellar basal-body rod protein FlgB [K02387]
* Sput200_2761: flagellar basal-body rod protein FlgC [K02388]
* Sput200_2760: flagellar hook capping protein [K02389]
* Sput200_2759: flagellar hook-basal body protein [K02390]
* Sput200_2758: flagellar basal-body rod protein FlgF [K02391]
* Sput200_2757: flagellar basal-body rod protein FlgG [K02392]
* Sput200_2756: flagellar L-ring protein [K02393]
* Sput200_2755: flagellar P-ring protein [K02394]
* Sput200_2754: flagellar rod assembly protein/muramidase FlgJ [K02395]
* Sput200_2753: flagellar hook-associated protein FlgK [K02396]
* Sput200_2752: flagellar hook-associated protein 3 [K02397]
* Sput200_2768: protein of unknown function DUF400 [K09860]
* Sput200_0677: Sel1 domain protein repeat-containing protein [K21217]
* Sput200_1618: OmpA/MotB domain protein [K21218]
* Sput200_2750: flagellin domain protein [K02406]
* Sput200_2751: flagellin domain protein [K02406]
* Sput200_2748: flagellar hook-associated 2 domain protein [K02407]
* Sput200_2746: chaperone for FliC flagellin, FliS [K02422]
* Sput200_1284: stator-force generator of Na+ coupled flagellar motor, PomA [K02556]
* Sput200_1285: stator-force generator of Na+ coupled flagellar motor, PomB [K02557]
* Sput200_2766: Anti-sigma-28 factor FlgM family protein [K02398]
* Sput200_2767: secretion chaperone for FlgK and FlgL, FlgN [K02399]
* Sput200_1109: RNA polymerase, sigma 70 subunit, RpoD [K03086]
* Sput200_2745: sigma54 specific transcriptional regulator for flagellar biosynthesis, FlrA [K10941]
* Sput200_0645: RNA polymerase, sigma 54 subunit, RpoN [K03092]
* Sput200_2743: flagella biosynthesis regulator, FlrC [K10943]
* Sput200_2724: RNA polymerase sigma-28 factor for flagellar operon, FliA [K02405]
